Pathway: Sulfur cycle - Achromobacter deleyi
KEGG pathway ady01320
Organism: Achromobacter deleyi (Prokaryotes > Bacteria > Betaproteobacteria > Achromobacter)
Derived from the reference map by orthology, which does not show that the pathway is active here.
Class: Pathway map

[Assimilatory sulfate reduction, sulfate => H2S (module M00176, partly present)]
1) Sulfate => Adenylyl sulfate. ATP + Sulfate <=> Diphosphate + Adenylyl sulfate (R00529, EC 2.7.7.4). Catalysed by sulfate adenylyltransferase subunit 1: HLG70_14270; sulfate adenylyltransferase subunit 2: cysD (HLG70_14275).
2) Adenylyl sulfate => 3'-Phosphoadenylyl sulfate. Reaction R00509. No gene is listed for this step.
3) 3'-Phosphoadenylyl sulfate => Sulfite. Thioredoxin + 3'-Phosphoadenylyl sulfate <=> Thioredoxin disulfide + Sulfite + Adenosine 3',5'-bisphosphate (R02021, EC 1.8.4.8). Catalysed by phosphoadenosine phosphosulfate reductase: HLG70_14280.
4) Sulfite => Hydrogen sulfide. Hydrogen sulfide + 3 NADP+ + 3 H2O <=> Sulfite + 3 NADPH + 3 H+ (R00858, EC 1.8.1.2). Catalysed by sulfite reductase (NADPH) flavoprotein alpha-component: HLG70_03005; sulfite reductase (NADPH) hemoprotein beta-component: HLG70_23855.

[Further reactions]
  Thiosulfate => Sulfate. Thiosulfate + 5 H2O + 8 Ferricytochrome c <=> 2 Sulfate + 8 Ferrocytochrome c + 10 H+ (R10151). Catalysed by L-cysteine S-thiosulfotransferase: soxA (HLG70_08845); L-cysteine S-thiosulfotransferase: soxX (HLG70_08850); S-sulfosulfanyl-L-cysteine sulfohydrolase: soxB (HLG70_08860); sulfane dehydrogenase subunit SoxC: soxC (HLG70_08825); sulfur-oxidizing protein SoxY: soxY (HLG70_08835); sulfur-oxidizing protein SoxZ: soxZ (HLG70_08840); S-disulfanyl-L-cysteine oxidoreductase SoxD: HLG70_08830.
  Hydrogen sulfide => Sulfur. Hydrogen sulfide + 2 Ferricytochrome c <=> Sulfur + 2 Ferrocytochrome c + 2 H+ (R09499, EC 1.8.2.3). Catalysed by sulfide dehydrogenase [flavocytochrome c] flavoprotein chain: HLG70_08820.
  Links Tetrathionate and Thiosulfate. Tetrathionate + 2 e- <=> 2 Thiosulfate (R10150). Catalysed by tetrathionate reductase subunit A: ttrA (HLG70_11485); tetrathionate reductase subunit B: HLG70_11495; tetrathionate reductase subunit C: nrfD (HLG70_11490).

[Modules complete in this genome]
  Sulfur oxidation, SOX system, thiosulfate => sulfate (M00595)
